One subsystem of carveme_model (C-CoMP-STC/GEM-mit1002), a genome-scale metabolic model of an organism or community that the file does not name: 5 reactions and 4 genes.
The model file names no subsystems; reactions are grouped by the subsystem or pathway that their identifiers have in BiGG, VMH, KEGG or MetaCyc, so a group may be only a fragment of its pathway.

reaction | equation | compartment | EC | gene rule | PMID
Formate-tetrahydrofolate ligase | ATP + Formate + 5,6,7,8-Tetrahydrofolate => 10-Formyltetrahydrofolate + ADP + Phosphate | cytosol | 6.3.4.3 | - | -
Methenyltetrahydrofolate cyclohydrolase | H2O + 5,10-Methenyltetrahydrofolate <=> 10-Formyltetrahydrofolate + H+ | cytosol | 1.5.1.15, 3.5.4.9 | anvio_prot_seqs_2671 | -
Glycine Cleavage System | Glycine + NAD+ + 5,6,7,8-Tetrahydrofolate => CO2 + 5,10-Methylenetetrahydrofolate + NADH + Ammonium | cytosol | 1.4.4.2, 1.8.1.4, 2.1.2.10 | anvio_prot_seqs_2871 and anvio_prot_seqs_2898 | -
Methylenetetrahydrofolate dehydrogenase (NADP) | 5,10-Methylenetetrahydrofolate + NADP+ <=> 5,10-Methenyltetrahydrofolate + NADPH | cytosol | 1.5.1.5 | anvio_prot_seqs_2671 | -
5,10-methylenetetrahydrofolate reductase (NADH) | 2 H+ + 5,10-Methylenetetrahydrofolate + NADH => 5-Methyltetrahydrofolate + NAD+ | cytosol | 1.5.1.20 | anvio_prot_seqs_3550 | -

Genes: anvio_prot_seqs_2871, anvio_prot_seqs_2898, anvio_prot_seqs_2671, anvio_prot_seqs_3550

Subsystem: Folate Metabolism